One subsystem of bin39_SPAdes_re-assembly_contigs.fa_assembly.RAST.mdl (vicru93/Community-scale-metabolic-modelling-in-AD), a genome-scale metabolic model of an organism or community that the file does not name: 6 reactions and 5 genes.
The model file names no subsystems; reactions are grouped by the subsystem or pathway that their identifiers have in BiGG, VMH, KEGG or MetaCyc, so a group may be only a fragment of its pathway.

1. CTP:riboflavin 5'-phosphotransferase, EC 2.7.1.161
   CTP + Riboflavin => FMN + H+ + CDP  (cytosol)
   Genes: bin39_SPAdes_re-assembly_contigs.fa_assembly.RAST.CDS.185
   Rhea 25022, 25024; KEGG R08574; MetaNetX MNXR112106

2. ATP:riboflavin 5'-phosphotransferase, EC 2.7.1.26
   ATP + Riboflavin <=> ADP + FMN + H+  (cytosol)
   Genes: bin39_SPAdes_re-assembly_contigs.fa_assembly.RAST.CDS.104 and bin39_SPAdes_re-assembly_contigs.fa_assembly.RAST.CDS.998
   Rhea 14360, 14358; KEGG R00549; MetaNetX MNXR103429

3. ATP:FMN adenylyltransferase, EC 2.7.7.2
   ATP + FMN => PPi + FAD  (cytosol)
   Genes: bin39_SPAdes_re-assembly_contigs.fa_assembly.RAST.CDS.104 and bin39_SPAdes_re-assembly_contigs.fa_assembly.RAST.CDS.998
   Rhea 17238, 17240; KEGG R00161; MetaNetX MNXR95501

4. 2,5-Diamino-6-hydroxy-4-(5-phosphoribosylamino)-pyrimidine 2-aminohydrolase, EC 3.5.4.26
   H2O + H+ + 2,5-Diamino-6-(5'-phosphoribosylamino)-4-pyrimidineone => NH3 + 5-Amino-6--5-phosphoribosylaminouracil  (cytosol)
   Genes: bin39_SPAdes_re-assembly_contigs.fa_assembly.RAST.CDS.180 and bin39_SPAdes_re-assembly_contigs.fa_assembly.RAST.CDS.896
   Rhea 21871, 21869; KEGG R03459; MetaNetX MNXR141996, MNXR97435

5. 5-amino-6-(5-phosphoribitylamino)uracil:NADP+ 1'-oxidoreductase, EC 1.1.1.193
   NADP + 5-Amino-6--5-phosphoribitylaminouracil <=> NADPH + H+ + 5-Amino-6--5-phosphoribosylaminouracil  (cytosol)
   Genes: bin39_SPAdes_re-assembly_contigs.fa_assembly.RAST.CDS.180 and bin39_SPAdes_re-assembly_contigs.fa_assembly.RAST.CDS.896
   Rhea 17847, 17848; KEGG R03458; MetaNetX MNXR95898

6. 2,5-diamino-6-ribitylamino-4(3H)-pyrimidinone 5'-phosphate deaminase, EC 3.5.4.-
   H2O + H+ + 2,5-diamino-6-ribitylamino-4(3H)-pyrimidinone 5'-phosphate => NH3 + 5-Amino-6--5-phosphoribitylaminouracil  (cytosol)
   Genes: bin39_SPAdes_re-assembly_contigs.fa_assembly.RAST.CDS.180 and bin39_SPAdes_re-assembly_contigs.fa_assembly.RAST.CDS.896
   KEGG R09377; MetaNetX MNXR112805, MNXR142381

Genes: bin39_SPAdes_re-assembly_contigs.fa_assembly.RAST.CDS.185, bin39_SPAdes_re-assembly_contigs.fa_assembly.RAST.CDS.104, bin39_SPAdes_re-assembly_contigs.fa_assembly.RAST.CDS.998, bin39_SPAdes_re-assembly_contigs.fa_assembly.RAST.CDS.180, bin39_SPAdes_re-assembly_contigs.fa_assembly.RAST.CDS.896

Subsystem: Riboflavin metabolism